One subsystem of AUG15_reduced_model_CF_ZeLa_P6_Bio144 (LewisLabUCSD/iCHO3K), a genome-scale metabolic model of an organism or community that the file does not name: 3 reactions and 2 genes.

1. C8:0 acylcarnitine transport to mitochondria
   octanoyl carnitine [cytosol] -> octanoyl carnitine [mitochondrion]
   Genes: Slc25a20

2. carnitine O-acetyltransferase, EC 2.3.1.7
   acetyl-coa + l-carnitine <-> CoA + o acetylcarnitine c9h17no4  (cytosol)
   Genes: Crat

3. Malonyl carnitine transport into mitochondria
   Malonylcarnitine [cytosol] -> Malonylcarnitine [mitochondrion]
   Genes: Slc25a20

Subsystem: CARNITINE SHUTTLE